One subsystem of EMBL GEMs Methylobacterium radiotolerans JCM 2831, a genome-scale metabolic model of Methylobacterium radiotolerans JCM 2831: 3 reactions and 1 gene.
The model file names no subsystems; reactions are grouped by the subsystem or pathway that their identifiers have in BiGG, VMH, KEGG or MetaCyc, so a group may be only a fragment of its pathway.

1. Dihydropyrimidinase (5,6-dihydrouracil), EC 3.5.2.2
   5,6-dihydrouracil + H2O → H+ + N-Carbamoyl-beta-alanine  (cytosol)

2. B-ureidopropionase, EC 3.5.1.6
   2 H+ + H2O + N-Carbamoyl-beta-alanine → Beta-Alanine + CO2 + Ammonium  (cytosol)
   Genes: MRAD2831_RS47230 [WP_012320020_1]

3. Dihydrouracil dehydrogenase (NADP), EC 1.3.1.2
   5,6-dihydrouracil + NADP+ ⇌ H+ + NADPH + Uracil  (cytosol)

Subsystem: Pyrimidine catabolism